Model Exported from COBRA Toolbox (duartetorreserick/Genome-scale_metabolic_reconstruction): 1D-myo-inositol hexakisphosphate biosynthesis III (Spirodela polyrrhiza)
Organism: an organism or community that the file does not name
4 reactions and 1 gene.
The model file names no subsystems; reactions are grouped by the subsystem or pathway that their identifiers have in BiGG, VMH, KEGG or MetaCyc, so a group may be only a fragment of its pathway.

1. ATP:myo-inositol 1-phosphotransferase, EC 2.7.1.64
   ATP + myo-inositol => H+ + ADP + 1D-myo-inositol 3-monophosphate  (cytosol)
   Genes: G_PHVUL.008G261400 [PHVUL.008G261400]
   Rhea 21805; KEGG R07279

2. RXN-7202
   ATP + 1D-myo-inositol 3-monophosphate => H+ + ADP + D-myo-inositol (3,4)-bisphosphate  (cytosol)

3. RXN-7203
   ATP + D-myo-inositol (3,4)-bisphosphate => H+ + ADP + D-myo-inositol (3,4,6)-trisphosphate  (cytosol)

4. RXN-7204
   ATP + D-myo-inositol (3,4,6)-trisphosphate => H+ + ADP + D-myo-inositol (3,4,5,6)-tetrakisphosphate  (cytosol)